E. coli iJR904 (bioasp/meneco-pp): Reactions with no subsystem
Organism: an organism or community that the file does not name
8 reactions.

1. DsbC:glutathione thiotransferase
   Protein disulfide isomerase II (oxidized) + 2 Reduced glutathione -> Oxidized glutathione + Protein disulfide isomerase II (reduced)  (periplasm)

2. DsbD reductase
   Fused thiol:disulfide interchange protein (oxidized) + Reduced thioredoxin -> Fused thiol:disulfide interchange protein (reduced) + Oxidized thioredoxin  (cytosol)

3. DsbG:glutathione thiotransferase
   Periplasmic disulfide isomerase/thiol-disulphide oxidase (oxidized) + 2 Reduced glutathione -> Oxidized glutathione + Periplasmic disulfide isomerase/thiol-disulphide oxidase (reduced)  (periplasm)

4. Glutaredoxin reductase, EC 1.8.4.2
   Glutaredoxin (oxidized) + 2 Reduced glutathione -> Glutaredoxin (reduced) + Oxidized glutathione  (cytosol)

5. L-LACD2
   lac-L + Ubiquinone-8 -> Pyruvate + Ubiquinol-8  (cytosol)

6. L-LACD3
   lac-L + Menaquinone 8 -> Pyruvate + Menaquinol 8  (cytosol)

7. Phosphonate hydrogenase (periplasm)
   H2O + Phosphonate -> Hydrogen + Phosphate  (periplasm)

8. Superoxide dismutase, EC 1.15.1.1
   2 H+ + 2 Superoxide anion -> Hydrogen peroxide + O2  (periplasm)